blankName (saracardoso/Metabolic_Models): Glycerophospholipid metabolism
Organism: Homo sapiens
94 reactions and 109 genes.

reaction | equation | compartment | EC | gene rule | PMID
MAR00448 | ATP + glycerol -> ADP + H+ + sn-glycerol-3-phosphate | mitochondria | 2.7.1.30 | GK5 or GK2 or GK or GK3 | 6316940
MAR00579 | sn-glycerol-3-phosphate + acyl-CoA pool -> CoA + 1-acylglycerol-3P pool | mitochondria | 2.3.1.15 | GPAM or GPAT3 or GPAT4 or GPAT2 | 12573444, 17170135, 17389595
MAR00580 | 1-acylglycerol-3P pool + acyl-CoA pool -> CoA + phosphatidate-CL pool | mitochondria | 2.3.1.51 | ABHD5 or AGPAT4 or MBOAT2 or AGPAT5 or AGPAT3 or AGPAT2 or MBOAT1 or LCLAT1 or AGPAT1 | 16620771
MAR00581 | CTP + H+ + phosphatidate-CL pool -> CDP-diacylglycerol-CL pool + PPi | mitochondria | 2.7.7.41 | CDS2 or CDS1 | 1330695, 9115637
MAR00582 | CDP-diacylglycerol-CL pool + sn-glycerol-3-phosphate -> CMP + H+ + PGP-CL pool | mitochondria | 2.7.8.5 | PGS1 | 10799718, 12531542, 566612 Closed in the default model.
MAR00584 | H2O + PGP-CL pool -> PG-CL pool + Pi | mitochondria | 3.1.3.27 | - | 10799718, 12531542, 566612 Closed in the default model.
MAR00586 | CDP-diacylglycerol-CL pool + PG-CL pool -> CL pool + CMP + H+ | mitochondria | 2.7.8.- | CRLS1 | 10799718, 12531542, 1550861, 566612, 7833797
MAR00481 | DHAP + H+ + NADH -> NAD+ + sn-glycerol-3-phosphate | peroxisome | 1.1.1.8 | GPD1L or GPD1 | 17045662, 7772607 Closed in the default model.
MAR00589 | 1-acylglycerol-3P pool + acyl-CoA pool -> CoA + phosphatidate-LD-PC pool | cytosol | 2.3.1.51 | ABHD5 or AGPAT4 or MBOAT2 or AGPAT5 or AGPAT3 or AGPAT2 or MBOAT1 or LCLAT1 or AGPAT1 | 16620771
MAR00597 | H2O + phosphatidate-LD-PC pool -> 1,2-diacylglycerol-LD-PC pool + Pi | cytosol | 3.1.3.4 | PLPP1 or LPIN2 or PLPPR2 or PLPPR4 or PLPPR3 or LPIN3 or LPIN1 or PLPP2 or PLPP5 or PLPP3 or PLPP4 | 8403799, 9370313
MAR00625 | 1,2-diacylglycerol-LD-PC pool + CDP-choline -> CMP + H+ + PC-LD pool | cytosol | 2.7.8.2 | CHPT1 or CEPT1 | 3029085, 6295501
MAR00623 | PC-LD pool + serine -> choline + PS-LD pool | cytosol | 2.7.8.29 | PTDSS1 | 10718344, 10600531
MAR00636 | ATP + choline -> ADP + H+ + phosphocholine | cytosol | 2.7.1.32 | CHKB or CHKA | 11964179, 1618328, 199433, 9370318
MAR00638 | CTP + H+ + phosphocholine -> CDP-choline + PPi | cytosol | 2.7.7.15 | PCYT1B or PCYT1A | 10480912, 2557076, 8385107, 9593753
MAR00468 | 1,2-diacylglycerol-bile-PC pool + CDP-choline -> bile-PC pool + CMP + H+ | cytosol | 2.7.8.2 | CHPT1 or CEPT1 | 3029085, 6295501
MAR08424 | H2O + phosphocholine -> choline + Pi | cytosol | 3.1.3.75 | PHOSPHO1 | -
MAR00640 | acetyl-CoA + choline -> acetylcholine + CoA | cytosol | 2.3.1.6 | CHAT | - Closed in the default model.
MAR00641 | acetylcholine + H2O -> acetate + choline + H+ | cytosol | 3.1.1.7, 3.1.1.8 | ACHE or BCHE | - Closed in the default model.
MAR00627 | H+ + PS-LD pool -> CO2 + PE-LD pool | cytosol | 4.1.1.65 | PISD | -
MAR00622 | PE-LD pool + serine -> ethanolamine + PS-LD pool | cytosol | 2.7.8.29 | PTDSS2 | 15052332
MAR00647 | ethanolamine -> acetaldehyde + H+ + NH3 | cytosol | 4.3.1.7 | - | - Closed in the default model.
MAR00648 | ATP + ethanolamine -> ADP + ethanolamine-phosphate + H+ | cytosol | 2.7.1.82 | CHKB or CHKA or ETNK1 or ETNK2 | 216713, 9370318
MAR00649 | ethanolamine-phosphate + H2O -> ethanolamine + Pi | cytosol | 3.1.3.75 | PHOSPHO1 | 14983068
MAR00651 | CTP + ethanolamine-phosphate + H+ -> CDP-ethanolamine + PPi | cytosol | 2.7.7.14 | PCYT2 | 8385107
MAR00614 | 1,2-diacylglycerol-LD-PE pool + CDP-ethanolamine -> CMP + H+ + PE-LD pool | cytosol | 2.7.8.1 | CEPT1 or SELENOI | 17132865
MAR00642 | H2O + PE-LD pool -> ethanolamine + H+ + phosphatidate-LD-PE pool | cytosol | 3.1.4.4 | PLD1 or PLD3 or PLD2 or PLD4 | 1869526 Closed in the default model.
MAR00598 | H2O + phosphatidate-LD-PE pool -> 1,2-diacylglycerol-LD-PE pool + Pi | cytosol | 3.1.3.4 | PLPP1 or LPIN2 or PLPPR2 or PLPPR4 or PLPPR3 or LPIN3 or LPIN1 or PLPP2 or PLPP5 or PLPP3 or PLPP4 | 8403799, 9370313
MAR00643 | H2O + PE-LD pool -> 1-acyl-PE pool + H+ + fatty acid pool | cytosol | 3.1.1.4 | PLA2G10 or PLA2G3 or PLA2G4C or PLA2G4A or PLA2G2D or PLA2G12A or PLA2G5 or PLA2G12B or PLA2G2F or PLA2G4D or PLB1 or PLA2G4F or JMJD7-PLA2G4B or PLA2G1B or PLAAT3 or PLA2G6 or PLA2G2C or PLA2G4E or PLA2G2A or PLA2G2E or PLA2G4B | -
MAR00644 | 1-acyl-PE pool + acyl-CoA pool -> CoA + PE-LD pool | cytosol | 2.3.1.23 | LPCAT2 or LPCAT3 or LPCAT1 or LPCAT4 | - Closed in the default model.
MAR00653 | PE-LD pool + SAM -> H+ + PE-NME-LD pool + SAH | cytosol | 2.1.1.17 | PEMT | - Closed in the default model.
MAR00654 | PE-NME-LD pool + SAM -> H+ + PPE-NME2-LD pool + SAH | cytosol | 2.1.1.17 | PEMT | 12431977 Closed in the default model.
MAR00657 | PPE-NME2-LD pool + SAM -> H+ + PC-LD pool + SAH | cytosol | 2.1.1.17 | PEMT | 12431977 Closed in the default model.
MAR00629 | H2O + PC-LD pool -> choline + H+ + phosphatidate-LD-PC pool | cytosol | 3.1.4.4 | PLD1 or PLD3 or PLD2 or PLD4 or PLD6 | 10425394, 10818442, 1869526 Closed in the default model.
MAR00630 | H2O + PC-LD pool -> 2-lysolecithin pool + H+ + fatty acid pool | cytosol | 3.1.1.4 | PLA2G10 or PLA2G3 or PLA2G4C or PLA2G4A or PLA2G2D or PLA2G12A or PLA2G5 or PLA2G12B or PLA2G2F or PLA2G4D or PLB1 or PLA2G4F or JMJD7-PLA2G4B or PLA2G1B or PLAAT3 or PLA2G6 or PLA2G2C or PLA2G4E or PLA2G2A or PLA2G2E or PLA2G4B | 11275266, 14744027, 7356635 Closed in the default model.
MAR00632 | 2-lysolecithin pool + acyl-CoA pool -> CoA + PC-LD pool | cytosol | 2.3.1.23 | LPCAT2 or LPCAT3 or LPCAT1 or LPCAT4 | -
MAR00634 | cholesterol + PC-LD pool -> 2-lysolecithin pool + cholesterol-ester pool | cytosol | 2.3.1.43 | LCAT | 4335615, 4340992, 9829992
MAR00633 | 2-lysolecithin pool + H2O -> H+ + sn-glycerol-3-PC + fatty acid pool | cytosol | 3.1.1.5 | LYPLA2 or PNPLA6 or PLA2G15 or LGALS13 or CLC or PLA2G4A or LYPLA1 or PNPLA7 or PNPLA8 or PLB1 or ASPG or CLCF1 | - Closed in the default model.
MAR00635 | H2O + sn-glycerol-3-PC -> choline + H+ + sn-glycerol-3-phosphate | cytosol | 3.1.4.2 | GPCPD1 | -
MAR00483 | sn-glycerol-3-phosphate [cytosol] + ubiquinone [mitochondria] -> DHAP [cytosol] + ubiquinol [mitochondria] | several | 1.1.5.3 | GPD2 | 11955283, 2115809, 2923620, 3338458, 340460, 8401296, 8549872, 8579375, 9171333, 9244403, 9559543
MAR00478 | DHAP + H+ + NADPH -> NADP+ + sn-glycerol-3-phosphate | cytosol | 1.1.1.94 | GPD1 | 16460752 Closed in the default model.
MAR00482 | FAD + sn-glycerol-3-phosphate -> DHAP + FADH2 | cytosol | 1.1.5.3 | GPD2 | -
MAR00479 | DHAP + H+ + NADH -> NAD+ + sn-glycerol-3-phosphate | cytosol | 1.1.1.8 | GPD1L or GPD1 | 17045662, 7772607 Closed in the default model.
Phosphatidyl-CMP: Glycerophosphate Phosphatidyltransferase | sn-glycerol-3-phosphate + CDP-diacylglycerol-CL pool -> CMP + H+ + PGP-CL pool | cytosol | 2.7.8.11 | PGS1 | 10799718
Phosphatidylglycerol Phosphate Phosphatase (Homo Sapiens) | H2O + PGP-CL pool -> Pi + PG-CL pool | cytosol | 3.1.3.27 | PTPMT1 | 10799718
Cardiolipin Synthase (Homo Sapiens) | PG-CL pool + CDP-diacylglycerol-CL pool -> CL pool + CMP + H+ | cytosol | 2.3.1.21 | CRLS1 | 10799718
MAR09805 | H2O + sn-glycerol-3-PC -> glycerol + H+ + phosphocholine | cytosol | 3.1.4.38 | ENPP6 | - Closed in the default model.
MAR00450 | ATP + glycerol -> ADP + H+ + sn-glycerol-3-phosphate | cytosol | 2.7.1.30 | GK5 or GK2 or GK or GK3 | 15845384, 6316940
Glycerophosphocholine Phosphodiesterase | H2O + sn-glycerol-3-PC -> choline + H+ + Glycerol 2-Phosphate | cytosol | 3.1.4.2 | GPCPD1 | 182119, 3829393
MAR07597 | alkyl-glycerone-3-phosphate + 2 H+ + NADPH + fatty acid pool -> 2-acyl-1-alkyl-sn-glycero-3-phosphate + H2O + NADP+ | cytosol | - | - | -
MAR00645 | 1-acyl-PE pool + H2O -> H+ + sn-glycerol-3-PE + fatty acid pool | cytosol | 3.1.1.5 | LYPLA2 or PNPLA6 or PLA2G15 or LGALS13 or CLC or PLA2G4A or LYPLA1 or PNPLA7 or PNPLA8 or PLB1 or ASPG or CLCF1 | -
MAR00646 | H2O + sn-glycerol-3-PE -> ethanolamine + H+ + sn-glycerol-3-phosphate | cytosol | 3.1.4.2 | GPCPD1 | -
MAR00615 | 1,2-diacylglycerol-LD-PS pool + CDP-ethanolamine -> CMP + H+ + PE-PS-LD pool | cytosol | 2.7.8.1 | CEPT1 or SELENOI | 17132865
MAR00616 | CO2 + PE-PS-LD pool -> H+ + PS-LD pool | cytosol | 4.1.1.65 | PISD | 15052332, 6859873, 9211308
MAR00660 | H2O + PS-LD pool -> H+ + phosphatidate-LD-PS pool + serine | cytosol | 3.1.4.4 | PLD1 or PLD3 or PLD2 or PLD4 | 11182251 Closed in the default model.
MAR00599 | H2O + phosphatidate-LD-PS pool -> 1,2-diacylglycerol-LD-PS pool + Pi | cytosol | 3.1.3.4 | PLPP1 or LPIN2 or PLPPR2 or PLPPR4 or PLPPR3 or LPIN3 or LPIN1 or PLPP2 or PLPP5 or PLPP3 or PLPP4 | 8403799, 9370313
MAR04627 | ethanolamine-phosphate + SAM -> H+ + N-methylethanolamine-phosphate + SAH | cytosol | 2.1.1.103 | CYP27A1 | 2403362 Closed in the default model.
MAR04838 | N-methylethanolamine-phosphate + SAM -> 2 H+ + phosphodimethylethanolamine + SAH | cytosol | 2.1.1.103 | CYP27A1 | 2403362 Closed in the default model.
MAR04839 | phosphodimethylethanolamine + SAM -> phosphocholine + SAH | cytosol | 2.1.1.103 | CYP27A1 | 2403362 Closed in the default model.
MAR00590 | 1-acylglycerol-3P pool + acyl-CoA pool -> CoA + phosphatidate-LD-PE pool | cytosol | 2.3.1.51 | ABHD5 or AGPAT4 or MBOAT2 or AGPAT5 or AGPAT3 or AGPAT2 or MBOAT1 or LCLAT1 or AGPAT1 | 16620771
MAR00591 | 1-acylglycerol-3P pool + acyl-CoA pool -> CoA + phosphatidate-LD-PS pool | cytosol | 2.3.1.51 | ABHD5 or AGPAT4 or MBOAT2 or AGPAT5 or AGPAT3 or AGPAT2 or MBOAT1 or LCLAT1 or AGPAT1 | 16620771
MAR00592 | 1-acylglycerol-3P pool + acyl-CoA pool -> CoA + phosphatidate-LD-PI pool | cytosol | 2.3.1.51 | ABHD5 or AGPAT4 or MBOAT2 or AGPAT5 or AGPAT3 or AGPAT2 or MBOAT1 or LCLAT1 or AGPAT1 | 16620771
MAR00600 | H2O + phosphatidate-LD-PI pool -> 1,2-diacylglycerol-LD-PI pool + Pi | cytosol | 3.1.3.4 | PLPP1 or LPIN2 or PLPPR2 or PLPPR4 or PLPPR3 or LPIN3 or LPIN1 or PLPP2 or PLPP5 or PLPP3 or PLPP4 | 8403799, 9370313 Closed in the default model.
MAR00607 | CDP-diacylglycerol-LD-PI pool + PPi <-> CTP + H+ + phosphatidate-LD-PI pool | cytosol | 2.7.7.41 | CDS2 or CDS1 | 1330695, 9370329
Phosphatidate Cytidylyltransferase | CTP + H+ + phosphatidate-LD-PI pool -> CDP-diacylglycerol-LD-PI pool + PPi | cytosol | 2.7.7.41 | CDS2 or CDS1 | - Closed in the default model.
MAR00610 | CDP-diacylglycerol-LD-PI pool + inositol -> CMP + H+ + PI pool | cytosol | 2.7.8.11 | CDIPT | 9370331
MAR00593 | 1-acylglycerol-3P pool + acyl-CoA pool -> CoA + phosphatidate-LD-SM pool | cytosol | 2.3.1.51 | ABHD5 or AGPAT4 or MBOAT2 or AGPAT5 or AGPAT3 or AGPAT2 or MBOAT1 or LCLAT1 or AGPAT1 | 16620771
MAR00601 | H2O + phosphatidate-LD-SM pool -> 1,2-diacylglycerol-LD-SM pool + Pi | cytosol | 3.1.3.4 | PLPP1 or LPIN2 or PLPPR2 or PLPPR4 or PLPPR3 or LPIN3 or LPIN1 or PLPP2 or PLPP5 or PLPP3 or PLPP4 | 8403799, 9370313
MAR00594 | 1-acylglycerol-3P-bile-PC pool + acyl-CoA-bile-PC pool -> CoA + phosphatidate-bile-PC pool | cytosol | 2.3.1.51 | ABHD5 or AGPAT4 or MBOAT2 or AGPAT5 or AGPAT3 or AGPAT2 or MBOAT1 or LCLAT1 or AGPAT1 | 16620771
MAR00602 | H2O + phosphatidate-bile-PC pool -> 1,2-diacylglycerol-bile-PC pool + Pi | cytosol | 3.1.3.4 | PLPP1 or LPIN2 or PLPPR2 or PLPPR4 or PLPPR3 or LPIN3 or LPIN1 or PLPP2 or PLPP5 or PLPP3 or PLPP4 | 15258914, 17463059
MAR00613 | CDP-diacylglycerol-LD-PI pool + inositol -> CMP + H+ + PI pool | endoplasmic reticulum | 2.7.8.11 | CDIPT | 9370331
MAR07591 | NADP+ + 1-acylglycerol-3P pool <-> acylglycerone-phosphate + H+ + NADPH | cytosol | 1.1.1.2 | AKR1A1 | 7669785
MAR07594 | acylglycerone-phosphate + Hydroxy Alkyl Chain -> alkyl-glycerone-3-phosphate + H+ + fatty acid pool | peroxisome | 2.5.1.26 | AGPS | -
MAR07612 | 2-acetyl-1-alkyl-sn-glycero-3-phosphocholine + H2O -> 1-organyl-2-lyso-sn-glycero-3-phosphocholine + acetate + H+ | extracellular | 3.1.1.47 | PLA2G7 | - Closed in the default model.
MAR07755 | ATP + glycerone -> ADP + DHAP + H+ | extracellular | 2.7.1.29 | TKFC | -
MAR08362 | acetylcholine + CoA -> acetyl-CoA + choline | nucleus | 2.3.1.6 | CHAT | - Closed in the default model.
MAR08421 | acetylcholine + H2O -> acetate + choline + H+ | extracellular | 3.1.1.7, 3.1.1.8 | ACHE or BCHE | - Closed in the default model.
MAR08519 | 2-acetyl-1-alkyl-sn-glycero-3-phosphocholine + H2O -> 1-alkyl-2-lysoglycerol-3-phosphocholine + acetate + H+ | extracellular | 3.1.1.47 | PLA2G7 | - Closed in the default model.
MAR08522 | 1-radyl-2-acyl-sn-glycero-3-phosphocholine + H2O -> 1-alkyl-2-lysoglycerol-3-phosphocholine + H+ + fatty acid pool | cytosol | - | - | - Closed in the default model.
MAR08521 | 1-alkyl-2-lysoglycerol-3-phosphocholine + acetyl-CoA -> 2-acetyl-1-alkyl-sn-glycero-3-phosphocholine + CoA | cytosol | - | LPCAT2 or LPCAT1 or LPCAT4 | - Closed in the default model.
MAR07611 | 2-acetyl-1-alkyl-sn-glycero-3-phosphocholine + H2O -> 1-organyl-2-lyso-sn-glycero-3-phosphocholine + acetate + H+ | cytosol | 3.1.1.47 | PAFAH1B1 or PAFAH1B3 or PAFAH2 or ASPG or PAFAH1B2 | - Closed in the default model.
MAR07613 | 1-organyl-2-lyso-sn-glycero-3-phosphocholine + acetyl-CoA -> 2-acetyl-1-alkyl-sn-glycero-3-phosphocholine + CoA | cytosol | 2.3.1.67 | LPCAT2 or LPCAT1 | - Closed in the default model.
MAR08518 | 2-acetyl-1-alkyl-sn-glycero-3-phosphocholine + H2O -> 1-alkyl-2-lysoglycerol-3-phosphocholine + acetate + H+ | cytosol | 3.1.1.47 | PAFAH1B1 or PAFAH1B3 or PAFAH2 or ASPG or PAFAH1B2 | - Closed in the default model.
RE3378C | 1-alkyl-2-lysoglycerol-3-phosphocholine + H2O -> choline + H+ + 1-Alkyl-Sn-Glycerol 3-Phosphate | cytosol | 1.14.14.1 | - | - Closed in the default model.
RE3039C | acetyl-CoA + 1-Alkyl-Sn-Glycerol 3-Phosphate <-> CoA + 1-Alkyl-2-Acetyl-Sn-Glycerol 3-Phosphate | cytosol | - | - | -
Alkylacetylglycerophosphatase | H2O + 1-Alkyl-2-Acetyl-Sn-Glycerol 3-Phosphate <-> 1-alkyl-2-acetyl-sn-glycerol + Pi | cytosol | 3.1.3.59 | - | 8786821
MAR08523 | H2O + PC-LD pool -> choline + H+ + phosphatidate-LD-PC pool | Golgi apparatus | 3.1.4.4 | PLD1 or PLD3 or PLD2 or PLD4 | - Closed in the default model.
Phosphatidate Cytidylyltransferase | CTP + H+ + phosphatidate-LD-PI pool -> PPi + CDP-diacylglycerol-LD-PI pool | mitochondria | 2.7.7.41 | CDS2 or CDS1 | - Closed in the default model.
Diacylglycerol Phosphate Kinase (Homo Sapiens) | 1,2-diacylglycerol-LD-TAG pool + ATP <-> ADP + H+ + phosphatidate-LD-TAG pool | nucleus | 2.7.1.107 | DGKZ or DGKI | -
Phosphatidylethanolamine N-Methyltransferase | PE-LD pool + 3 SAM -> 3 H+ + PC-LD pool + 3 SAH | endoplasmic reticulum | 2.1.1.17 | PEMT | 9989271 Closed in the default model.
MAR08525 | H2O + PC-LD pool -> choline + H+ + phosphatidate-LD-PC pool | endoplasmic reticulum | 3.1.4.4 | PLD1 or PLD3 or PLD2 or PLD4 | - Closed in the default model.
Phosphatidylserine Decarboxylase | H+ + PS-LD pool -> CO2 + PE-LD pool | mitochondria | 4.1.1.65 | PISD | 15052331, 9370338
Phosphatidylethanolamine N-Methyltransferase | PE-LD pool + 3 SAM -> 3 H+ + 3 SAH + PC-LD pool | mitochondria | 2.1.1.17 | PEMT | 9989271
Choline Phosphatase | H2O + PC-LD pool -> choline + H+ + phosphatidate-LD-PC pool | mitochondria | 3.1.4.4 | PLD1 | 11481335, 8530346
Alcohol Dehydrogenase (NADP+) | alkyl-glycerone-3-phosphate + H+ + NADPH -> NADP+ + 1-Alkyl-Sn-Glycerol 3-Phosphate | cytosol | 1.1.1.2 | AKR1A1 | 3615425